flavin biosynthesis II (archaea) in Nostoc punctiforme
Subsystem of Nostoc-punctiforme (paromita98/RECONSTRUCTION-OF-GENOME-SCALE-METABOLIC-MODEL), a genome-scale metabolic model of Nostoc punctiforme. It holds 9 reactions and 3 genes.

1. ATP:FMN adenylyltransferase, EC 2.7.7.2
   ATP + FMN <=> PPi + FAD  (cytosol)
   Genes: NC_010628_1_1114615_1115487

2. 2,5-Diamino-6-hydroxy-4-(5-phosphoribosylamino)-pyrimidine 2-aminohydrolase, EC 3.5.4.26
   H2O + H+ + 2,5-Diamino-6-(5'-phosphoribosylamino)-4-pyrimidineone => NH3 + 5-Amino-6--5-phosphoribosylaminouracil  (cytosol)
   Genes: NC_010628_1_15117_16202

3. D-ribulose 5-phosphate formate-lyase (L-3,4-dihydroxybutan-2-one 4-phosphate-forming), EC 4.1.99.12
   D-Ribulose5-phosphate => H+ + Formate + 3-4-dihydroxy-2-butanone4-phosphate  (cytosol)
   Genes: NC_010628_1_4406030_4404459

4. 5-amino-6-(D-ribitylamino)uracil butanedionetransferase, EC 2.5.1.78
   4--1-D-Ribitylamino-5-aminouracil + 3-4-dihydroxy-2-butanone4-phosphate <=> 2 H2O + Phosphate + H+ + 6-7-Dimethyl-8--1-D-ribityllumazine  (cytosol)

5. 6,7-Dimethyl-8-(1-D-ribityl)lumazine:6,7-dimethyl-8-(1-D-ribityl)lumazine 2,3-butanediyltransferase, EC 2.5.1.9
   H+ + 2 6-7-Dimethyl-8--1-D-ribityllumazine => Riboflavin + 4--1-D-Ribitylamino-5-aminouracil  (cytosol)

6. 2,5-diamino-6-(5-phospho-D-ribitylamino)pyrimidin-4(3H)-one:NAD+ 1'-oxidoreductase, EC 1.1.1.302
   H+ + NADH + 2,5-Diamino-6-(5'-phosphoribosylamino)-4-pyrimidineone <=> NAD + 2,5-diamino-6-ribitylamino-4(3H)-pyrimidinone 5'-phosphate  (cytosol)

7. 2,5-diamino-6-(5-phospho-D-ribitylamino)pyrimidin-4(3H)-one:NADP+ 1'-oxidoreductase, EC 1.1.1.302
   H+ + NADPH + 2,5-Diamino-6-(5'-phosphoribosylamino)-4-pyrimidineone <=> NADP + 2,5-diamino-6-ribitylamino-4(3H)-pyrimidinone 5'-phosphate  (cytosol)

8. 2,5-diamino-6-ribitylamino-4(3H)-pyrimidinone 5'-phosphate deaminase, EC 3.5.4.26
   H2O + H+ + 2,5-diamino-6-ribitylamino-4(3H)-pyrimidinone 5'-phosphate => NH3 + 5-Amino-6--5-phosphoribitylaminouracil  (cytosol)
   Genes: NC_010628_1_15117_16202

9. pyrimidine phosphatase, EC 3.1.3.104
   H2O + 5-Amino-6--5-phosphoribitylaminouracil => Phosphate + 4--1-D-Ribitylamino-5-aminouracil  (cytosol)